Cardiolipin Biosynthesis CL(i-13:0/a-17:0/i-13:0/i-19:0)[rac] (PW374161)

Organism: Homo sapiens
Category: Metabolic

Summary
Cardiolipin (CL) is an important component of the inner mitochondrial membrane where it constitutes about 20% of the total lipid composition. It is essential for the optimal function of numerous enzymes that are involved in mitochondrial energy metabolism (Wikipedia). Cardiolipin biosynthesis occurs mainly in the mitochondria, but there also exists an alternative synthesis route for CDP-diacylglycerol that takes place in the endoplasmic reticulum. This second route may supplement this pathway. All membrane-localized enzymes are coloured dark green in the image. First, dihydroxyacetone phosphate (or glycerone phosphate) from glycolysis is used by the cytosolic enzyme glycerol-3-phosphate dehydrogenase [NAD(+)] to synthesize sn-glycerol 3-phosphate. Second, the mitochondrial outer membrane enzyme glycerol-3-phosphate acyltransferase esterifies an acyl-group to the sn-1 position of sn-glycerol 3-phosphate to form 1-acyl-sn-glycerol 3-phosphate (lysophosphatidic acid or LPA). Third, the enzyme 1-acyl-sn-glycerol-3-phosphate acyltransferase converts LPA into phosphatidic acid (PA or 1,2-diacyl-sn-glycerol 3-phosphate) by esterifying an acyl-group to the sn-2 position of the glycerol backbone. PA is then transferred to the inner mitochondrial membrane to continue cardiolipin synthesis. Fourth, magnesium-dependent phosphatidate cytidylyltransferase catalyzes the conversion of PA into CDP-diacylglycerol. Fifth, CDP-diacylglycerol--glycerol-3-phosphate 3-phosphatidyltransferase synthesizes phosphatidylglycerophosphate (PGP). Sixth, phosphatidylglycerophosphatase and protein-tyrosine phosphatase dephosphorylates PGP to form phosphatidylglycerol (PG). Last, cardiolipin synthase catalyzes the synthesis of cardiolipin by transferring a phosphatidyl group from a second CDP-diacylglycerol to PG. It requires a divalent metal cation cofactor.

Reactions among these elements
1. Dihydroxyacetone phosphate + NADH => Glycerol 3-phosphate + NAD; enzyme: Glycerol-3-phosphate dehydrogenase [NAD(+)], cytoplasmic (GPD1)
2. Isotridecanoyl-CoA + Glycerol 3-phosphate => Coenzyme A + LysoPA(i-13:0/0:0); enzyme: Glycerol-3-phosphate acyltransferase (GPAM)
3. LysoPA(i-13:0/0:0) + Anteisoheptadecanoyl-CoA => PA(i-13:0/a-17:0) + Coenzyme A; enzyme: 1-Acyl-sn-glycerol-3-phosphate acyltransferase epsilon (AGPAT5)
4. Cytidine triphosphate + PA(i-13:0/a-17:0) => Pyrophosphate + CDP-DG(i-13:0/a-17:0); enzyme: Phosphatidate cytidylyltransferase 2 (CDS2)
5. CDP-DG(i-13:0/a-17:0) + Glycerol 3-phosphate => PGP(i-13:0/a-17:0) + Cytidine monophosphate; enzyme: CDP-diacylglycerol--glycerol-3-phosphate 3-phosphatidyltransferase, mitochondrial (PGS1)

Proteins
Glycerol-3-phosphate dehydrogenase [NAD(+)], cytoplasmic (GPD1, P21695); 1-Acyl-sn-glycerol-3-phosphate acyltransferase epsilon (AGPAT5, Q9NUQ2); Phosphatidate cytidylyltransferase 2 (CDS2, O95674); CDP-diacylglycerol--glycerol-3-phosphate 3-phosphatidyltransferase, mitochondrial (PGS1, Q32NB8); Phosphatidylglycerophosphatase and protein-tyrosine phosphatase 1 (PTPMT1, Q8WUK0); Cardiolipin synthase (CRLS1, Q9UJA2); Glycerol-3-phosphate acyltransferase

Genes in the diagram
GPAM

Metabolites
Anteisoheptadecanoyl-CoA; CDP-DG(i-13:0/a-17:0); CDP-DG(i-13:0/i-19:0); Coenzyme A; Cytidine monophosphate; Cytidine triphosphate; Dihydroxyacetone phosphate; Glycerol 3-phosphate; Hydrogen Ion; Isotridecanoyl-CoA; LysoPA(i-13:0/0:0); NAD; NADH; PA(i-13:0/a-17:0); PG(16:0/16:0); PGP(i-13:0/a-17:0); Phosphate; Pyrophosphate; Water

References
PMID 16678169, PMID 21173190, PMID 22409430, PMID 18238778, PMID 16460752